One subsystem of Path2Models BMID000000141141, a genome-scale metabolic model of Agrobacterium radiobacter (strain K84 / ATCC BAA-868): 14 reactions and 23 genes.
The model assigns no subsystems; reactions are grouped by the KEGG pathway of their KEGG reaction, so a group may be only a fragment of its pathway. Arrows are two-way because the pipeline did not curate directions.

- H(+) + ATP + flavin mononucleotide ⇌ diphosphate(3-) + FAD in the intracellular. ATP:FMN adenylyltransferase (EC 2.7.7.2), encoded by Arad_1072 or MetaCyc_GHU8_836_MONOMER.
- 3 H2O + GTP ⇌ 2 H(+) + diphosphate(3-) + formate + 2,5-diamino-4-hydroxy-6-(5-phosphonatoribosylamino)pyrimidine(3-) in the intracellular. GTP 7,8-8,9-dihydrolase (diphosphate-forming) (EC 3.5.4.25), encoded by Arad_1211 or MetaCyc_GHU8_935_MONOMER.
- H(+) + H2O + 2,5-diamino-4-hydroxy-6-(5-phosphonatoribosylamino)pyrimidine(3-) ⇌ NH4(+) + 5-amino-6-(5-phospho-D-ribosylamino)uracil in the intracellular. 2,5-Diamino-6-hydroxy-4-(5-phosphoribosylamino)-pyrimidine 2-aminohydrolase (EC 3.5.4.26), encoded by Arad_1754 or MetaCyc_GHU8_1349_MONOMER.
- H(+) + 5-amino-6-(5-phospho-D-ribosylamino)uracil + NADPH ⇌ 5-amino-6-(5-phospho-D-ribitylamino)uracil + NADP(+) in the intracellular. 5-amino-6-(5-phosphoribitylamino)uracil:NADP+ 1'-oxidoreductase (EC 1.1.1.193), encoded by Arad_1754 or MetaCyc_GHU8_1349_MONOMER.
- 5-amino-6-(D-ribitylamino)uracil + phosphate ⇌ 5-amino-6-(5-phospho-D-ribitylamino)uracil + H2O in the intracellular. R07280 (EC 3.1.3.-), no gene assigned.
- 2 H(+) + flavin mononucleotide + NADPH ⇌ FMNH2 + NADP(+) in the intracellular. FMNH2:NADP+ oxidoreductase (EC 1.5.1.-, 1.5.1.29, 1.5.1.38, 1.5.1.39), encoded by Arad_7170 or Arad_8864 or MetaCyc_GHU8_4680_MONOMER or MetaCyc_GHU8_1578_MONOMER or MetaCyc_GHU8_1678_MONOMER or MetaCyc_GHU8_4549_MONOMER or MetaCyc_GHU8_5309_MONOMER.
- 5,6-dimethylbenzimidazole + H2O + D-erythrose 4-phosphate(2-) ⇌ FMNH2 + dioxygen in the intracellular. R09083 (EC 1.14.99.40), encoded by Arad_3252.
- 2 H(+) + NADH(2-) + flavin mononucleotide ⇌ FMNH2 + NAD(+) in the intracellular. FMNH2:NAD+ oxidoreductase (EC 1.5.1.-, 1.5.1.29, 1.5.1.39, 1.5.1.41, 1.5.1.42), encoded by Arad_7170 or Arad_8864 or MetaCyc_GHU8_5689_MONOMER.
- H(+) + 1-deoxy-L-glycero-tetrulose 4-phosphate + formate ⇌ D-ribulose 5-phosphate(2-) in the intracellular. D-ribulose 5-phosphate formate-lyase (L-3,4-dihydroxybutan-2-one 4-phosphate-forming) (EC 4.1.99.12), encoded by Arad_1211 or MetaCyc_GHU8_935_MONOMER.
- H2O + flavin mononucleotide ⇌ riboflavin + phosphate in the intracellular. riboflavin-5-phosphate phosphohydrolase (acid optimum) (EC 3.1.3.-, 3.1.3.2), encoded by Arad_1623 or Arad_4611.
- H(+) + flavin mononucleotide + ADP ⇌ riboflavin + ATP in the intracellular. ATP:riboflavin 5'-phosphotransferase (EC 2.7.1.26), encoded by Arad_1072 or MetaCyc_GHU8_836_MONOMER.
- H(+) + riboflavin + 5-amino-6-(D-ribitylamino)uracil ⇌ H(+) + 2 6,7-dimethyl-8-(1-D-ribityl)lumazine in the intracellular. 6,7-Dimethyl-8-(1-D-ribityl)lumazine:6,7-dimethyl-8-(1-D-ribityl)lumazine 2,3-butanediyltransferase (EC 2.5.1.9), encoded by Arad_1755 or MetaCyc_GHU8_1350_MONOMER or MetaCyc_GHU8_2364_MONOMER.
- H(+) + 6,7-dimethyl-8-(1-D-ribityl)lumazine + 2 H2O + phosphate ⇌ H(+) + 1-deoxy-L-glycero-tetrulose 4-phosphate + 5-amino-6-(D-ribitylamino)uracil in the intracellular. 5-amino-6-(D-ribitylamino)uracil butanedionetransferase (EC 2.5.1.78, 2.5.1.9), encoded by Arad_1760 or Arad_3053 or MetaCyc_GHU8_1355_MONOMER.
- H(+) + CDP + flavin mononucleotide ⇌ riboflavin + CTP(3-) in the intracellular. CTP:riboflavin 5'-phosphotransferase (EC 2.7.1.161), encoded by Arad_1072.

Genes: Arad_1211, MetaCyc_GHU8_935_MONOMER, Arad_1072, MetaCyc_GHU8_836_MONOMER, Arad_1623, Arad_4611, Arad_1754, MetaCyc_GHU8_1349_MONOMER, Arad_1760, Arad_3053, MetaCyc_GHU8_1355_MONOMER, Arad_1755, MetaCyc_GHU8_1350_MONOMER, MetaCyc_GHU8_2364_MONOMER, Arad_7170, Arad_8864, MetaCyc_GHU8_4680_MONOMER, MetaCyc_GHU8_1578_MONOMER, MetaCyc_GHU8_1678_MONOMER, MetaCyc_GHU8_4549_MONOMER, MetaCyc_GHU8_5309_MONOMER, Arad_3252, MetaCyc_GHU8_5689_MONOMER

Subsystem: Riboflavin metabolism